One subsystem of AGORA 1.03 Collinsella tanakaei YIT 12063, a genome-scale metabolic model of Collinsella tanakaei YIT 12063: 14 reactions and 16 genes.

1. Deoxyribokinase, EC 2.7.1.15
   ATP + 2-deoxy-D-ribose → 2-deoxy-D-ribose 5-phosphate(2-) + ADP + H+  (cytosol)
   Genes: g.27481.CDS.1219 or g.27481.CDS.1087

2. 2-Deoxy-D-ribose-5-phosphate acetaldehyde-lyase
   2-deoxy-D-ribose 5-phosphate(2-) ⇌ acetaldehyde + Glyceraldehyde 3-phosphate  (cytosol)
   Genes: g.27481.CDS.1913

3. 2-dehydro-3-deoxy-D-gluconate-6-phosphate
   2-Dehydro-3-deoxy-D-gluconate 6-phosphate ⇌ Glyceraldehyde 3-phosphate + pyruvate  (cytosol)
   Genes: 742742.3.peg.1032 or 742742.3.peg.1772 or 742742.3.peg.939

4. Transaldolase, EC 2.2.1.2
   Glyceraldehyde 3-phosphate + Sedoheptulose 7-phosphate ⇌ D-Erythrose 4-phosphate + D-Fructose 6-phosphate  (cytosol)
   Genes: 742742.3.peg.1667

5. Sedoheptulose 1,7-bisphosphate D-glyceraldehyde-3-phosphate-lyase, EC 4.1.2, 4.1.2.13
   Sedoheptulose 1,7-bisphosphate ⇌ Dihydroxyacetone phosphate + D-Erythrose 4-phosphate  (cytosol)
   Genes: g.27481.CDS.2111 or g.27481.CDS.109

6. Transketolase, EC 2.2.1.1
   D-Erythrose 4-phosphate + D-xylulose 5-phosphate(2-) ⇌ D-Fructose 6-phosphate + Glyceraldehyde 3-phosphate  (cytosol)
   Genes: 742742.3.peg.1448 or 742742.3.peg.1449

7. Transketolase, EC 2.2.1.1
   alpha-D-Ribose 5-phosphate + D-xylulose 5-phosphate(2-) ⇌ Glyceraldehyde 3-phosphate + Sedoheptulose 7-phosphate  (cytosol)
   Genes: 742742.3.peg.1448 or 742742.3.peg.1449

8. ATPSedoheptulose 7-phosphate 1-phosphotransferase, EC 2.7.1, 2.7.1.11
   ATP + Sedoheptulose 7-phosphate → ADP + H+ + Sedoheptulose 1,7-bisphosphate  (cytosol)
   Genes: g.27481.CDS.1740

9. 2-Deoxy-D-Ribose 1-Phosphate 1, 5-Phosphomutase Ec:5.4.2.7
   2-Deoxy-D-ribose 1-phosphate ⇌ 2-deoxy-D-ribose 5-phosphate(2-)  (cytosol)
   Genes: g.27481.CDS.1714

10. Phosphopentomutase, EC 5.4.2, 5.4.2.2, 5.4.2.7
   alpha-D-Ribose 1-phosphate ⇌ alpha-D-Ribose 5-phosphate  (cytosol)
   Genes: g.27481.CDS.1714

11. Phosphoribosylpyrophosphate Synthetase, EC 2.7.6.1
   ATP + alpha-D-Ribose 5-phosphate ⇌ AMP + H+ + 5-Phospho-alpha-D-ribose 1-diphosphate  (cytosol)
   Genes: g.27481.CDS.1076

12. Ribose-5-Phosphate Isomerase, EC 5.3.1.6
   alpha-D-Ribose 5-phosphate ⇌ D-ribulose 5-phosphate(2-)  (cytosol)
   Genes: 742742.3.peg.1722

13. Ribulose 5-Phosphate 3-Epimerase, EC 5.1.3.1
   D-ribulose 5-phosphate(2-) ⇌ D-xylulose 5-phosphate(2-)  (cytosol)
   Genes: g.27481.CDS.373

14. Ribokinase, EC 2.7.1.15
   ATP + D-ribose → ADP + H+ + alpha-D-Ribose 5-phosphate  (cytosol)
   Genes: g.27481.CDS.1219 or g.27481.CDS.1087

Genes: g.27481.CDS.1219, g.27481.CDS.1087, g.27481.CDS.1913, 742742.3.peg.1032, 742742.3.peg.1772, 742742.3.peg.939, g.27481.CDS.2111, g.27481.CDS.109, g.27481.CDS.1740, g.27481.CDS.1714, g.27481.CDS.1076, g.27481.CDS.373, 742742.3.peg.1722, 742742.3.peg.1667, 742742.3.peg.1448, 742742.3.peg.1449

Subsystem: Pentose phosphate pathway